N-acetylneuraminate and N-acetylmannosamine degradation I in an organism or community that the file does not name
Subsystem of output_orthofinder_from_IAI1 (PaulineGHG/aucomana), a genome-scale metabolic model of an organism or community that the file does not name. It holds 3 reactions and 4 genes.

- N-acetylneuraminate <-> pyruvate + N-Acetyl-D-mannosamine in the cytosol. N-acetylneuraminate lyase, encoded by EC042_4655 and EC042_3509.
- N-Acetyl-D-mannosamine + ATP -> H+ + N-acetyl-D-mannosamine 6-phosphate + ADP in the cytosol. putative N-acetylmannosamine kinase, encoded by EC042_3506.
- N-acetyl-D-mannosamine 6-phosphate <-> N-acetyl-D-glucosamine 6-phosphate in the cytosol. N-acetyl-D-mannosamine-6-phosphate epimerase, encoded by EC042_3507.

Genes: EC042_4655, EC042_3509, EC042_3507, EC042_3506